One subsystem of miBC2022_Adlercreutzia_aquisgranensis_DSM108611-draft (thh32/MiMiC2), a genome-scale metabolic model of an organism or community that the file does not name: 3 reactions and 3 genes.

reaction | equation | compartment | EC | gene rule | PMID
ATP:L-aspartate 4-phosphotransferase | ATP + L-Aspartate <=> ADP + 4-Phospho-L-aspartate | cytosol | 2.7.2.4 | NODE_3_length_224018_cov_390.624977_66691_67878 | -
L-Aspartate-4-semialdehyde:NADP+ oxidoreductase (phosphorylating) | Phosphate + NADP + L-Aspartate4-semialdehyde <=> H+ + NADPH + 4-Phospho-L-aspartate | cytosol | 1.2.1.11 | NODE_3_length_224018_cov_390.624977_68128_69171 | -
L-Aspartate-4-semialdehyde hydro-lyase (adding pyruvate and cyclizing) | Pyruvate + L-Aspartate4-semialdehyde => H+ + H2O + (2S,4S)-4-Hydroxy-2,3,4,5-tetrahydrodipicolinate | cytosol | 4.3.3.7, 4.2.1.52 | NODE_10_length_132925_cov_366.674018_117178_118050 | -

Genes: NODE_3_length_224018_cov_390.624977_66691_67878, NODE_3_length_224018_cov_390.624977_68128_69171, NODE_10_length_132925_cov_366.674018_117178_118050

Subsystem: dipicolinate biosynthesis